Cardiolipin Biosynthesis CL(10:0/i-13:0/i-21:0/i-21:0) (SMP0181021)

Organism: Homo sapiens
Category: Metabolite Pathway / Metabolic

Summary:
Cardiolipin (CL) is an important component of the inner mitochondrial membrane where it constitutes about 20% of the total lipid composition. It is essential for the optimal function of numerous enzymes that are involved in mitochondrial energy metabolism (Wikipedia). Cardiolipin biosynthesis occurs mainly in the mitochondria, but there also exists an alternative synthesis route for CDP-diacylglycerol that takes place in the endoplasmic reticulum. This second route may supplement this pathway. All membrane-localized enzymes are coloured dark green in the image. First, dihydroxyacetone phosphate (or glycerone phosphate) from glycolysis is used by the cytosolic enzyme glycerol-3-phosphate dehydrogenase [NAD(+)] to synthesize sn-glycerol 3-phosphate. Second, the mitochondrial outer membrane enzyme glycerol-3-phosphate acyltransferase esterifies an acyl-group to the sn-1 position of sn-glycerol 3-phosphate to form 1-acyl-sn-glycerol 3-phosphate (lysophosphatidic acid or LPA). Third, the enzyme 1-acyl-sn-glycerol-3-phosphate acyltransferase converts LPA into phosphatidic acid (PA or 1,2-diacyl-sn-glycerol 3-phosphate) by esterifying an acyl-group to the sn-2 position of the glycerol backbone. PA is then transferred to the inner mitochondrial membrane to continue cardiolipin synthesis. Fourth, magnesium-dependent phosphatidate cytidylyltransferase catalyzes the conversion of PA into CDP-diacylglycerol. Fifth, CDP-diacylglycerol--glycerol-3-phosphate 3-phosphatidyltransferase synthesizes phosphatidylglycerophosphate (PGP). Sixth, phosphatidylglycerophosphatase and protein-tyrosine phosphatase dephosphorylates PGP to form phosphatidylglycerol (PG). Last, cardiolipin synthase catalyzes the synthesis of cardiolipin by transferring a phosphatidyl group from a second CDP-diacylglycerol to PG. It requires a divalent metal cation cofactor.

Proteins:
Glycerol-3-phosphate dehydrogenase [NAD(+)], cytoplasmic (GPD1, P21695); 1-Acyl-sn-glycerol-3-phosphate acyltransferase epsilon (AGPAT5, Q9NUQ2); Phosphatidate cytidylyltransferase 2 (CDS2, O95674); CDP-diacylglycerol--glycerol-3-phosphate 3-phosphatidyltransferase, mitochondrial (PGS1, Q32NB8); Phosphatidylglycerophosphatase and protein-tyrosine phosphatase 1 (PTPMT1, Q8WUK0); Cardiolipin synthase (CRLS1, Q9UJA2); Glycerol-3-phosphate acyltransferase

Genes in the diagram:
GPAM

Metabolites:
CDP-DG(i-21:0/i-21:0); Coenzyme A; Cytidine monophosphate; Cytidine triphosphate; Decanoyl-CoA; Dihydroxyacetone phosphate; Glycerol 3-phosphate; Hydrogen Ion; Isotridecanoyl-CoA; LysoPA(10:0/0:0); NAD; NADH; PA(10:0/i-13:0); PG(16:0/16:0); Phosphate; Pyrophosphate; Water

Reactions among these elements:
1. Dihydroxyacetone phosphate + NADH => Glycerol 3-phosphate + NAD; enzyme: Glycerol-3-phosphate dehydrogenase [NAD(+)], cytoplasmic (GPD1)
2. Decanoyl-CoA + Glycerol 3-phosphate => Coenzyme A + LysoPA(10:0/0:0); enzyme: Glycerol-3-phosphate acyltransferase (GPAM), glycerol-3-phosphate acyltransferase
3. LysoPA(10:0/0:0) + Isotridecanoyl-CoA => Coenzyme A + PA(10:0/i-13:0); enzyme: 1-Acyl-sn-glycerol-3-phosphate acyltransferase epsilon

References:
PMID 16678169, PMID 21173190, PMID 22409430, PMID 16460752, PMID 24549054, PMID 7772607, PMID 14702039, PMID 17974005